Nucleotide Salvage Pathway in an organism or community that the file does not name
Subsystem of SRR9220598.asm1 (Gibbons-Lab/2021_microbiome_course_data), a genome-scale metabolic model of an organism or community that the file does not name. It holds 151 reactions and 140 genes.
The model file names no subsystems; reactions are grouped by the subsystem or pathway that their identifiers have in BiGG, VMH, KEGG or MetaCyc, so a group may be only a fragment of its pathway.

1. 2',3'-cyclic-nucleotide phosphodiesterase (UMP) (periplasm) (23PDE2pp), EC 3.1.4.16
   2',3'-Cyclic UMP + H2O -> 3 UMP + H+  (periplasm)
   Genes: k141_124_8

2. 3'-nucleotidase (UMP) (periplasm) (3NTD2pp), EC 3.1.3.6
   3 UMP + H2O -> Phosphate + Uridine  (periplasm)
   Genes: k141_124_8 or k141_139_115

3. 2',3'-cyclic-nucleotide phosphodiesterase (CMP) (periplasm) (23PDE4pp), EC 3.1.4.16
   2',3'-Cyclic CMP + H2O -> 3 CMP + H+  (periplasm)
   Genes: k141_124_8

4. 3'-nucleotidase (CMP) (periplasm) (3NTD4pp), EC 3.1.3.6
   3 CMP + H2O -> Cytidine + Phosphate  (periplasm)
   Genes: k141_124_8 or k141_126_23 or k141_139_115

5. 2',3'-cyclic-nucleotide phosphodiesterase (AMP) (periplasm) (23PDE7pp), EC 3.1.4.16
   2',3'-Cyclic AMP + H2O -> 3 AMP + H+  (periplasm)
   Genes: k141_124_8

6. 3'-nucleotidase (AMP) (periplasm) (3NTD7pp), EC 3.1.3.6
   3 AMP + H2O -> Adenosine + Phosphate  (periplasm)
   Genes: k141_124_8 or k141_126_23 or k141_139_115

7. 2',3'-cyclic-nucleotide phosphodiesterase (GMP) (periplasm) (23PDE9pp), EC 3.1.4.16
   2',3'-Cyclic GMP + H2O -> Guanosine 3 phosphate + H+  (periplasm)
   Genes: k141_124_8

8. 3'-nucleotidase (GMP) (periplasm) (3NTD9pp), EC 3.1.3.6
   Guanosine 3 phosphate + H2O -> Guanosine + Phosphate  (periplasm)
   Genes: k141_124_8 or k141_139_115

9. Adenylate kinase (ADK1), EC 2.7.4.3
   AMP + ATP <-> 2 ADP  (cytosol)
   Genes: k141_59_59

10. Adentylate kinase (GTP) (ADK3), EC 2.7.4.10, 2.7.4.4
   AMP + GTP <-> ADP + GDP  (cytosol)
   Genes: k141_59_59

11. Adenylate cyclase (ADNCYC), EC 4.6.1.1
   ATP -> CAMP + Diphosphate  (cytosol)
   Genes: k141_48_47 or k141_82_90

12. 3',5'-cyclic-nucleotide phosphodiesterase (PDE1), EC 3.1.4.17, 3.1.4.53
   CAMP + H2O -> AMP + H+  (cytosol)
   Genes: k141_133_5 or k141_89_44

13. ADPribose diphosphatase (ADPRDP), EC 3.6.1.13
   ADPribose + H2O -> AMP + 2 H+ + Alpha-D-Ribose 5-phosphate  (cytosol)
   Genes: k141_32_127 or k141_45_305 or k141_88_24 or k141_89_46

14. AMP nucleosidase (AMPN), EC 3.2.2.4
   AMP + H2O -> Adenine + Alpha-D-Ribose 5-phosphate  (cytosol)
   Genes: k141_159_175 or k141_159_489

15. Adenine deaminase (ADD), EC 3.5.4.2
   Adenine + H2O + H+ -> Hypoxanthine + Ammonium  (cytosol)
   Genes: k141_82_94

16. Hypoxanthine dehydrogenase (HXAND), EC 1.17.1.4
   H2O + Hypoxanthine + NAD+ -> H+ + NADH + Xanthine  (cytosol)
   Genes: k141_39_104 or k141_39_106 or k141_39_113 or k141_39_119 or (k141_139_18 and k141_39_105) or (k141_39_104 and k141_39_105) or (k141_39_104 and k141_39_106) or (k141_39_106 and k141_39_118) or (k141_39_104 and k141_39_105 and k141_39_106)

17. Purine-nucleoside phosphorylase (Xanthosine) (PUNP7), EC 2.4.2.-, 2.4.2.1
   Phosphate + Xanthosine <-> Alpha-D-Ribose 1-phosphate + Xanthine  (cytosol)
   Genes: k141_106_3 or k141_41_63

18. Purine-nucleoside phosphorylase (Adenosine) (PUNP1), EC 2.4.2.1
   Adenosine + Phosphate <-> Adenine + Alpha-D-Ribose 1-phosphate  (cytosol)
   Genes: k141_106_3 or k141_41_63

19. Adenine phosphoribosyltransferase (ADPT), EC 2.4.2.7, 2.4.2.8
   Adenine + 5-Phospho-alpha-D-ribose 1-diphosphate -> AMP + Diphosphate  (cytosol)
   Genes: k141_59_64 or k141_90_2

20. Purine-nucleoside phosphorylase (Deoxyadenosine) (PUNP2), EC 2.4.2.1
   Deoxyadenosine + Phosphate <-> 2-Deoxy-D-ribose 1-phosphate + Adenine  (cytosol)
   Genes: k141_106_3 or k141_41_63

21. Deoxyuridine phosphorylase (DURIPP), EC 2.4.2.1, 2.4.2.2, 2.4.2.3, 2.4.2.4
   Deoxyuridine + Phosphate <-> 2-Deoxy-D-ribose 1-phosphate + Uracil  (cytosol)
   Genes: k141_106_3 or k141_41_61 or k141_41_63 or k141_48_18

22. Purine-nucleoside phosphorylase (Deoxyguanosine) (PUNP4), EC 2.4.2.1, 2.4.2.4
   Deoxyguanosine + Phosphate <-> 2-Deoxy-D-ribose 1-phosphate + Guanine  (cytosol)
   Genes: k141_106_3 or k141_41_63

23. Purine-nucleoside phosphorylase (Deoxyinosine) (PUNP6), EC 2.4.2.1, 2.4.2.4
   Deoxyinosine + Phosphate <-> 2-Deoxy-D-ribose 1-phosphate + Hypoxanthine  (cytosol)
   Genes: k141_106_3 or k141_41_63

24. Thymidine phosphorylase (TMDPP), EC 2.4.2.2, 2.4.2.4
   Phosphate + Thymidine <-> 2-Deoxy-D-ribose 1-phosphate + Thymine  (cytosol)
   Genes: k141_106_3 or k141_41_61

25. Hypoxanthine phosphoribosyltransferase (Hypoxanthine) (HXPRT), EC 2.4.2.8
   Hypoxanthine + 5-Phospho-alpha-D-ribose 1-diphosphate -> IMP + Diphosphate  (cytosol)
   Genes: k141_79_19 or k141_90_2

26. 5'-nucleotidase (IMP) (NTD11), EC 3.1.3.5, 3.1.3.99
   H2O + IMP -> Inosine + Phosphate  (cytosol)
   Genes: k141_126_23 or k141_32_125 or k141_59_53

27. Inosine hydrolase (INSH), EC 3.2.2.1, 3.2.2.2, 3.2.2.8
   H2O + Inosine -> Hypoxanthine + D-Ribose  (cytosol)
   Genes: k141_140_85 or k141_161_218 or k141_161_319 or k141_88_90

28. Purine-nucleoside phosphorylase (Inosine) (PUNP5), EC 2.4.2.1, 2.4.2.15
   Inosine + Phosphate <-> Hypoxanthine + Alpha-D-Ribose 1-phosphate  (cytosol)
   Genes: k141_106_3 or k141_41_63

29. Purine-nucleoside phosphorylase (Guanosine) (PUNP3), EC 2.4.2.1, 2.4.2.15
   Guanosine + Phosphate <-> Guanine + Alpha-D-Ribose 1-phosphate  (cytosol)
   Genes: k141_106_3 or k141_41_63

30. Guanine deaminase (GUAD), EC 3.5.4.3
   Guanine + H2O + H+ -> Ammonium + Xanthine  (cytosol)
   Genes: k141_106_153 or k141_39_121

31. Xanthine dehydrogenase (XAND), EC 1.17.1.4
   H2O + NAD+ + Xanthine -> H+ + NADH + Urate  (cytosol)
   Genes: k141_139_20 or k141_39_106 or k141_39_113 or k141_39_119 or (k141_139_18 and k141_39_105) or (k141_39_104 and k141_39_105) or (k141_39_104 and k141_39_106) or (k141_39_106 and k141_39_118) or (k141_39_104 and k141_39_105 and k141_39_106)

32. Xanthine phosphoribosyltransferase (XPPT), EC 2.4.2.22, 2.4.2.8
   5-Phospho-alpha-D-ribose 1-diphosphate + Xanthine -> Diphosphate + Xanthosine 5'-phosphate  (cytosol)
   Genes: k141_79_19 or k141_90_2

33. 5'-nucleotidase (XMP) (NTD10), EC 3.1.3.5
   H2O + Xanthosine 5'-phosphate -> Phosphate + Xanthosine  (cytosol)
   Genes: k141_124_8 or k141_126_23 or k141_59_53

34. Xanthosine hydrolase (XTSNH), EC 3.2.2.1
   H2O + Xanthosine -> D-Ribose + Xanthine  (cytosol)
   Genes: k141_140_85 or k141_161_319 or k141_88_90

35. Guanine phosphoribosyltransferase (GUAPRT), EC 2.4.2.22, 2.4.2.7, 2.4.2.8
   Guanine + 5-Phospho-alpha-D-ribose 1-diphosphate -> GMP + Diphosphate  (cytosol)
   Genes: k141_59_64 or k141_79_19 or k141_90_2

36. Guanylate kinase (GMP:ATP) (GK1), EC 2.7.4.8
   ATP + GMP <-> ADP + GDP  (cytosol)
   Genes: k141_82_112

37. 5'-nucleotidase (GMP) (NTD9), EC 3.1.3.5
   GMP + H2O -> Guanosine + Phosphate  (cytosol)
   Genes: k141_124_8 or k141_126_23 or k141_140_98 or k141_32_125 or k141_59_53

38. Guanosine kinase (GSNK), EC 2.7.1.73
   ATP + Guanosine -> ADP + GMP + H+  (cytosol)
   Genes: k141_59_56

39. Pyrimidine-nucleoside phosphorylase (uracil) (PYNP2r), EC 2.4.2.2, 2.4.2.3
   Phosphate + Uridine <-> Alpha-D-Ribose 1-phosphate + Uracil  (cytosol)
   Genes: k141_41_61 or k141_48_18

40. Dihydrouracil dehydrogenase (NAD) (DURADx), EC 1.3.1.1
   5,6-dihydrouracil + NAD+ <-> H+ + NADH + Uracil  (cytosol)
   Genes: k141_161_234 or k141_161_303 or k141_161_304 or (k141_161_234 and k141_161_304) or (k141_161_303 and k141_161_304)

41. Pyrimidine oxygenase (PYROX)
   H+ + NADH + O2 + Uracil -> NAD+ + Ureidoacrylate peracid  (cytosol)
   Genes: k141_67_19 or (k141_67_14 and k141_67_19)

42. Peroxyureidoacrylate hydrolase (URACPAH), EC 3.5.1.110
   H2O + Ureidoacrylate peracid -> Carbamate + H+ + Peroxyaminoacrylate  (cytosol)
   Genes: k141_67_15

43. Carbamate deaminase (CBMD), EC 3.5.1.110, 4.2.1.104
   Carbamate + 2 H+ -> CO2 + Ammonium  (cytosol)
   Genes: none (spontaneous)

44. Peroxyaminoacrylate reductase (POAACR)
   NADH + Peroxyaminoacrylate -> 3-Aminoacrylate + H2O + NAD+  (cytosol)
   Genes: k141_67_16

45. 3-aminoacrylate hydrolase (3AMACHYD), EC 3.5.1.-
   3-Aminoacrylate + H2O + H+ -> Malonate semialdehyde + Ammonium  (cytosol)
   Genes: k141_67_17

46. Uracil phosphoribosyltransferase (UPPRT), EC 2.4.2.9
   5-Phospho-alpha-D-ribose 1-diphosphate + Uracil -> Diphosphate + UMP  (cytosol)
   Genes: k141_106_91

47. 5'-nucleotidase (UMP) (NTD2), EC 3.1.3.5
   H2O + UMP -> Phosphate + Uridine  (cytosol)
   Genes: k141_124_8 or k141_126_23 or k141_140_98 or k141_41_52 or k141_59_53

48. Uridine kinase  ATPUridine (URIK1), EC 2.7.1.213, 2.7.1.48
   ATP + Uridine -> ADP + H+ + UMP  (cytosol)
   Genes: k141_159_291 or k141_159_373

49. UMP kinase (UMPK), EC 2.7.4.14, 2.7.4.22, 2.7.4.4
   ATP + UMP <-> ADP + UDP  (cytosol)
   Genes: k141_67_114 or k141_90_10 or k141_90_46 or (k141_67_114 and k141_90_46)

50. Uridine kinase (GTP:Uridine) (URIK2), EC 2.7.1.48
   GTP + Uridine -> GDP + H+ + UMP  (cytosol)
   Genes: k141_159_291 or k141_159_373

51. Insosine kinase (INSK), EC 2.7.1.73
   ATP + Inosine -> ADP + H+ + IMP  (cytosol)
   Genes: k141_59_56

52. Ap4A synthetase (AP4AS), EC 2.7.7
   2 ATP + H+ -> P1,P4-Bis(5'-adenosyl) tetraphosphate + Diphosphate  (cytosol)
   Genes: k141_24_123 or k141_39_128 or k141_78_223

53. Ap4A hydrolase (AP4AH), EC 3.6.1.41
   P1,P4-Bis(5'-adenosyl) tetraphosphate + H2O -> 2 ADP + 2 H+  (cytosol)
   Genes: k141_88_71

54. ATP amine hydrolysis (spontaneous) (ATPHs), EC 3.5.4.17, 3.5.4.18
   ATP + H2O + H+ -> ITP + Ammonium  (cytosol)
   Genes: none (spontaneous)

55. Adentylate kinase (ITP) (ADK4)
   AMP + ITP <-> ADP + IDP  (cytosol)
   Genes: k141_59_59

56. Nucleoside-triphosphatase (ITP) (NTP10), EC 3.6.1.5
   H2O + ITP -> H+ + IDP + Phosphate  (cytosol)
   Genes: k141_164_17 or k141_41_73

57. Nucleoside triphosphate pyrophosphorylase (itp) (NTPP9), EC 3.6.1.-, 3.6.1.8, 3.6.1.9
   H2O + ITP -> H+ + IMP + Diphosphate  (cytosol)
   Genes: k141_35_50 or k141_39_11

58. Cytosine deaminase (CSND), EC 3.5.4.1
   Cytosine + H2O + H+ -> Ammonium + Uracil  (cytosol)
   Genes: k141_106_153 or k141_139_77

59. Cytidylate kinase (CMP) (CYTK1), EC 2.7.4.14, 2.7.4.25
   ATP + CMP <-> ADP + CDP  (cytosol)
   Genes: k141_67_114 or k141_90_10

60. CDP phosphohydrolase (CDPPH), EC 3.6.1.5, 3.6.1.6
   CDP + H2O -> CMP + H+ + Phosphate  (cytosol)
   Genes: k141_82_143

61. Nucleoside-diphosphate kinase (ATP:CDP) (NDPK3), EC 2.7.4.6
   ATP + CDP <-> ADP + CTP  (cytosol)
   Genes: k141_106_112 or k141_45_221 or k141_59_59

62. Nucleoside-triphosphatase (CTP) (NTP5), EC 3.6.1.15, 3.6.1.5
   CTP + H2O -> CDP + H+ + Phosphate  (cytosol)
   Genes: k141_164_17 or k141_82_117

63. Pyruvate kinase(4) (PYK4), EC 2.7.1.40
   CDP + H+ + Phosphoenolpyruvate -> CTP + Pyruvate  (cytosol)
   Genes: k141_159_601 or k141_45_221

64. Nucleoside triphosphate pyrophosphorylase (ctp) (NTPP4), EC 3.6.1.65, 3.6.1.8, 3.6.1.9
   CTP + H2O -> CMP + H+ + Diphosphate  (cytosol)
   Genes: k141_39_11 or k141_45_305

65. Ribonucleoside triphosphate reductase  CTP (RNTR3), EC 1.17.4.2
   CTP + Reduced thioredoxin -> DCTP + H2O + Oxidized thioredoxin  (cytosol)
   Genes: k141_124_29 or k141_48_68

66. DCTP deaminase (DCTPD), EC 3.5.4.13
   DCTP + H2O + H+ -> DUTP + Ammonium  (cytosol)
   Genes: k141_159_290 or k141_159_374

67. DUTP diphosphatase (DUTPDP), EC 3.6.1.-, 3.6.1.23, 3.6.1.9
   DUTP + H2O -> DUMP + H+ + Diphosphate  (cytosol)
   Genes: k141_161_140 or k141_161_397 or k141_39_11 or k141_82_120

68. 5'-nucleotidase (dUMP) (NTD1), EC 3.1.3.5, 3.1.3.89
   DUMP + H2O -> Deoxyuridine + Phosphate  (cytosol)
   Genes: k141_124_8 or k141_126_23 or k141_161_103 or k141_161_434 or k141_41_52

69. Deoxyuridine kinase (ATP:Deoxyuridine) (DURIK1), EC 2.7.1.145, 2.7.1.21
   ATP + Deoxyuridine -> ADP + DUMP + H+  (cytosol)
   Genes: k141_78_21

70. Thymidylate synthase (TMDS), EC 2.1.1.45
   DUMP + 5,10-Methylenetetrahydrofolate -> 7,8-Dihydrofolate + DTMP  (cytosol)
   Genes: k141_39_54

71. DTMP kinase (DTMPK), EC 2.7.4.12, 2.7.4.13, 2.7.4.9
   ATP + DTMP <-> ADP + DTDP  (cytosol)
   Genes: k141_69_97

72. Nucleoside-diphosphate kinase (ATP:dTDP) (NDPK4), EC 2.7.4.6
   ATP + DTDP <-> ADP + DTTP  (cytosol)
   Genes: k141_106_112 or k141_59_59

73. Nucleoside triphosphate pyrophosphorylase (dttp) (NTPP7), EC 3.6.1.19, 3.6.1.9
   DTTP + H2O -> DTMP + H+ + Diphosphate  (cytosol)
   Genes: k141_161_140 or k141_161_397 or k141_39_11 or k141_48_155

74. 5'-nucleotidase (dTMP) (NTD5), EC 3.1.3.35, 3.1.3.5, 3.1.3.89
   DTMP + H2O -> Phosphate + Thymidine  (cytosol)
   Genes: k141_124_8 or k141_126_23 or k141_161_103 or k141_161_434 or k141_41_52

75. Thymidine kinase (ATP:thymidine) (TMDK1), EC 2.7.1.145, 2.7.1.21
   ATP + Thymidine -> ADP + DTMP + H+  (cytosol)
   Genes: k141_78_21

76. RE2954 (PYK6)
   DTDP + H+ + Phosphoenolpyruvate -> DTTP + Pyruvate  (cytosol)
   Genes: k141_159_601

77. Uridylate kinase (dUMP) (URIDK2r), EC 2.7.4.13, 2.7.4.4, 2.7.4.9
   ATP + DUMP <-> ADP + DUDP  (cytosol)
   Genes: k141_67_114 or k141_69_97 or k141_90_46

78. Nucleoside-diphosphate kinase (ATP:dUDP) (NDPK6), EC 2.7.4.6
   ATP + DUDP <-> ADP + DUTP  (cytosol)
   Genes: k141_106_112 or k141_59_59

79. Nucleoside-diphosphate kinase (ATP:dCDP) (NDPK7), EC 2.7.4.6
   ATP + DCDP <-> ADP + DCTP  (cytosol)
   Genes: k141_106_112 or k141_59_59

80. Nucleoside triphosphate pyrophosphorylase (dctp) (NTPP3), EC 3.6.1.12, 3.6.1.65, 3.6.1.9
   DCTP + H2O -> DCMP + H+ + Diphosphate  (cytosol)
   Genes: k141_161_140 or k141_161_397 or k141_39_11 or k141_45_305

81. Cytidylate kinase (dCMP) (CYTK2), EC 2.7.4.13, 2.7.4.14, 2.7.4.25
   ATP + DCMP <-> ADP + DCDP  (cytosol)
   Genes: k141_67_114

82. 5'-nucleotidase (dCMP) (NTD3), EC 3.1.3.5, 3.1.3.89
   DCMP + H2O -> Deoxycytidine + Phosphate  (cytosol)
   Genes: k141_124_8 or k141_126_23 or k141_161_103 or k141_161_434

83. Deoxycytidine deaminase (DCYTD), EC 3.5.4.5
   Deoxycytidine + H2O + H+ -> Deoxyuridine + Ammonium  (cytosol)
   Genes: k141_161_237 or k141_161_300

84. Ribonucleoside-triphosphate reductase (CTP) (flavodoxin) (RNTR3c)
   CTP + Flavodoxin (reduced) - obsolete -> DCTP + Flavodoxin (oxidized) - obsolete + H2O  (cytosol)
   Genes: (k141_124_29 and k141_140_108) or (k141_124_29 and k141_39_133) or (k141_124_28 and k141_124_29 and k141_140_108 and k141_25_77) or (k141_124_28 and k141_124_29 and k141_25_77 and k141_39_133)

85. Ribonucleoside-diphosphate reductase (CDP) (RNDR3), EC 1.17.4.1
   CDP + Reduced thioredoxin -> DCDP + H2O + Oxidized thioredoxin  (cytosol)
   Genes: k141_106_176 or k141_48_68 or (k141_106_176 and k141_161_154) or (k141_155_14 and k141_155_15) or (k141_161_153 and k141_161_154) or (k141_161_154 and k141_48_68) or (k141_161_154 and k141_59_41) or (k141_106_176 and k141_161_153 and k141_161_154) or (k141_106_176 and k141_161_153 and k141_161_383) or (k141_106_176 and k141_161_154 and k141_161_384) or (k141_106_176 and k141_161_383 and k141_161_384) or (k141_155_14 and k141_155_15 and k141_155_16) or (k141_161_153 and k141_161_154 and k141_48_68) or (k141_161_153 and k141_161_383 and k141_48_68) or (k141_161_154 and k141_161_384 and k141_48_68) or (k141_161_383 and k141_161_384 and k141_48_68)

86. Ribonucleoside-diphosphate reductase (CDP) (glutaredoxin) (RNDR3b)
   CDP + Glutaredoxin (reduced) -> DCDP + Glutaredoxin (oxidized) + H2O  (cytosol)
   Genes: k141_45_200 or (k141_155_14 and k141_155_15 and k141_45_200) or (k141_155_14 and k141_155_15 and k141_67_174) or (k141_155_14 and k141_155_15 and k141_69_130) or (k141_155_14 and k141_155_15 and k141_82_147)

87. Diguanylate cyclase (DGUNC)
   2 GTP -> Cyclic diguanosine monophosphate + 2 Diphosphate  (cytosol)
   Genes: k141_133_4 or k141_139_117 or k141_159_153 or k141_159_372 or k141_159_511 or k141_45_23 or k141_45_24 or k141_45_31 or k141_45_323 or k141_45_324 or k141_45_331 or k141_45_53 or k141_67_1 or k141_78_139 or k141_78_195

88. GTP diphosphohydrolase (GTPH1), EC 3.6.1.5
   GTP + 2 H2O -> GMP + 2 H+ + 2 Phosphate  (cytosol)
   Genes: k141_82_110

89. GTP amine hydrolysis (spontaneous) (GTPHs)
   GTP + H2O + H+ -> Ammonium + XTP  (cytosol)
   Genes: none (spontaneous)

90. Nucleoside triphosphate pyrophosphorylase (xtp) (NTPP11), EC 3.6.1.-, 3.6.1.66
   H2O + XTP -> H+ + Diphosphate + Xanthosine 5'-phosphate  (cytosol)
   Genes: k141_35_50 or k141_39_11

91. Guanylate cyclase (GUACYC), EC 4.6.1.1, 4.6.1.2
   GTP -> 3',5'-Cyclic GMP + Diphosphate  (cytosol)
   Genes: k141_78_139 or k141_78_195 or k141_93_11

92. 3',5'-cyclic-nucleotide phosphodiesterase (PDE4), EC 3.1.4.17, 3.1.4.35
   3',5'-Cyclic GMP + H2O -> GMP + H+  (cytosol)
   Genes: k141_133_5 or k141_159_292 or k141_69_52 or k141_78_139

93. Linear diguanylate phosphodiesterase (LDGUNPD)
   5-Phosphoguanylyl(3->5)guanosine + H2O -> 2 GMP + H+  (cytosol)
   Genes: k141_78_139

94. Nucleoside diphosphatase  GDP (NDP3), EC 3.6.1.42, 3.6.1.5, 3.6.1.6
   GDP + H2O -> GMP + H+ + Phosphate  (cytosol)
   Genes: k141_69_61 or k141_82_143

95. Nucleoside diphosphatase  UDP (NDP7), EC 3.1.3.2, 3.6.1.5, 3.6.1.6, 3.6.1.9
   H2O + UDP -> H+ + Phosphate + UMP  (cytosol)
   Genes: k141_82_143

96. Nucleoside-diphosphate kinase (ATP:GDP) (NDPK1), EC 2.7.4.6
   ATP + GDP <-> ADP + GTP  (cytosol)
   Genes: k141_106_112 or k141_45_221 or k141_59_59

97. Nucleoside-diphosphate kinase (ATP:UDP) (NDPK2), EC 2.7.4.6
   ATP + UDP <-> ADP + UTP  (cytosol)
   Genes: k141_106_112 or k141_59_59

98. Nucleoside triphosphate pyrophosphorylase (utp) (NTPP8), EC 3.6.1.8, 3.6.1.9
   H2O + UTP -> H+ + Diphosphate + UMP  (cytosol)
   Genes: k141_39_11 or k141_48_155

99. Ribonucleoside triphosphate reductase  UTP (RNTR4), EC 1.17.4.2
   Reduced thioredoxin + UTP -> DUTP + H2O + Oxidized thioredoxin  (cytosol)
   Genes: k141_124_29 or k141_48_68

100. Ribonucleoside-triphosphate reductase (UTP) (flavodoxin) (RNTR4c)
   Flavodoxin (reduced) - obsolete + UTP -> DUTP + Flavodoxin (oxidized) - obsolete + H2O  (cytosol)
   Genes: (k141_124_29 and k141_140_108) or (k141_124_29 and k141_39_133) or (k141_124_28 and k141_124_29 and k141_140_108 and k141_25_77) or (k141_124_28 and k141_124_29 and k141_25_77 and k141_39_133)

101. Nicotinate-nucleotide adenylyltransferase (NNATr), EC 2.7.7.1, 2.7.7.18
   ATP + H+ + Nicotinate D-ribonucleotide <-> Deamino-NAD+ + Diphosphate  (cytosol)
   Genes: k141_140_73

102. 5'-nucleotidase (XMP) (NTD10pp), EC 3.1.3.5
   H2O + Xanthosine 5'-phosphate -> Phosphate + Xanthosine  (periplasm)
   Genes: k141_24_52 or k141_59_53

103. 5'-nucleotidase (IMP) (NTD11pp), EC 3.1.3.5, 3.1.3.99
   H2O + IMP -> Inosine + Phosphate  (periplasm)
   Genes: k141_24_52 or k141_59_53

104. 5'-nucleotidase (dIMP) (periplasm) (NTD12pp)
   DIMP C10H12N4O7P + H2O -> Deoxyinosine + Phosphate  (periplasm)
   Genes: k141_24_52 or k141_59_53

105. 5'-nucleotidase (dUMP) (NTD1pp), EC 3.1.3.5, 3.1.3.89
   DUMP + H2O -> Deoxyuridine + Phosphate  (periplasm)
   Genes: k141_24_52 or k141_59_53

106. 5'-nucleotidase (UMP) (NTD2pp), EC 3.1.3.5
   H2O + UMP -> Phosphate + Uridine  (periplasm)
   Genes: k141_139_115 or k141_24_52 or k141_59_53

107. 5'-nucleotidase (dCMP) (NTD3pp), EC 3.1.3.5, 3.1.3.89
   DCMP + H2O -> Deoxycytidine + Phosphate  (periplasm)
   Genes: k141_24_52 or k141_59_53

108. 5'-nucleotidase (CMP) (NTD4), EC 3.1.3.5, 3.1.3.91
   CMP + H2O -> Cytidine + Phosphate  (cytosol)
   Genes: k141_124_8 or k141_126_23 or k141_140_98 or k141_59_53

109. Cytidine deaminase (CYTD), EC 3.5.4.5
   Cytidine + H2O + H+ -> Ammonium + Uridine  (cytosol)
   Genes: k141_161_237 or k141_161_300

110. ATP:cytidine 5'-phosphotransferase (CYTDK1), EC 2.7.1.213, 2.7.1.48
   ATP + Cytidine -> ADP + CMP + H+  (cytosol)
   Genes: k141_159_291 or k141_159_373

111. Cytidine kinase (GTP) (CYTDK2), EC 2.7.1.213, 2.7.1.48
   Cytidine + GTP -> CMP + GDP + H+  (cytosol)
   Genes: k141_159_291 or k141_159_373

112. 5'-nucleotidase (CMP) (NTD4pp), EC 3.1.3.5, 3.1.3.91
   CMP + H2O -> Cytidine + Phosphate  (periplasm)
   Genes: k141_139_115 or k141_24_52 or k141_59_53

113. 5'-nucleotidase (dTMP) (NTD5pp), EC 3.1.3.35, 3.1.3.5, 3.1.3.89
   DTMP + H2O -> Phosphate + Thymidine  (periplasm)
   Genes: k141_24_52 or k141_59_53

114. 5'-nucleotidase (dAMP) (NTD6pp), EC 3.1.3.5, 3.1.3.89
   DAMP + H2O -> Deoxyadenosine + Phosphate  (periplasm)
   Genes: k141_24_52 or k141_59_53

115. 5'-nucleotidase (AMP) (NTD7), EC 3.1.3.5
   AMP + H2O -> Adenosine + Phosphate  (cytosol)
   Genes: k141_124_8 or k141_126_23 or k141_140_98 or k141_32_125 or k141_59_53

116. Adenosine deaminase (ADA), EC 3.5.4.4
   Adenosine + H2O + H+ -> Inosine + Ammonium  (cytosol)
   Genes: k141_106_153 or k141_45_168

117. Adenosine kinase (ADNK1), EC 2.7.1.20, 2.7.1.74
   Adenosine + ATP -> ADP + AMP + H+  (cytosol)
   Genes: k141_161_502 or k141_59_59

118. 5'-nucleotidase (AMP) (NTD7pp), EC 3.1.3.5
   AMP + H2O -> Adenosine + Phosphate  (periplasm)
   Genes: k141_139_115 or k141_24_52 or k141_59_53

119. 5'-nucleotidase (dGMP) (NTD8pp), EC 3.1.3.5, 3.1.3.89
   DGMP + H2O -> Deoxyguanosine + Phosphate  (periplasm)
   Genes: k141_24_52 or k141_59_53

120. 5'-nucleotidase (GMP) (NTD9pp), EC 3.1.3.5
   GMP + H2O -> Guanosine + Phosphate  (periplasm)
   Genes: k141_139_115 or k141_24_52 or k141_59_53

121. Nucleoside-triphosphatase (GTP) (NTP3), EC 3.6.1.15, 3.6.1.5, 3.6.5.1, 3.6.5.2, 3.6.5.3, 3.6.5.4, 3.6.5.5, 3.6.5.6
   GTP + H2O -> GDP + H+ + Phosphate  (cytosol)
   Genes: k141_126_45 or k141_161_331 or k141_164_17 or k141_164_26 or k141_32_184 or k141_39_155 or k141_41_21 or k141_50_59 or (k141_146_1 and k141_32_184 and k141_35_50)

122. Nucleoside-triphosphatase (GTP) (periplasm) (NTP3pp), EC 3.6.1.15, 3.6.1.5, 3.6.5.1, 3.6.5.2, 3.6.5.3, 3.6.5.4, 3.6.5.5, 3.6.5.6
   GTP + H2O -> GDP + H+ + Phosphate  (periplasm)
   Genes: k141_67_44

123. Nucleoside triphosphate pyrophosphorylase (gtp) (NTPP2), EC 3.6.1.-, 3.6.1.8, 3.6.1.9
   GTP + H2O -> GMP + H+ + Diphosphate  (cytosol)
   Genes: k141_39_11 or k141_88_24 or (k141_155_14 and k141_155_15)

124. Nucleoside triphosphate pyrophosphorylase (atp) (NTPP6), EC 3.6.1.8, 3.6.1.9
   ATP + H2O -> AMP + H+ + Diphosphate  (cytosol)
   Genes: k141_39_11 or k141_67_119

125. Nucleoside triphosphate tripolyhydrolase (NTPTP2)
   GTP + H2O -> Guanosine + Inorganic triphosphate  (cytosol)
   Genes: k141_90_37

126. Pyruvate kinase(2) (PYK2), EC 2.7.1.40
   H+ + Phosphoenolpyruvate + UDP -> Pyruvate + UTP  (cytosol)
   Genes: k141_159_601 or k141_159_63 or k141_45_221

127. Pyruvate kinase(3) (PYK3), EC 2.7.1.40
   GDP + H+ + Phosphoenolpyruvate -> GTP + Pyruvate  (cytosol)
   Genes: k141_159_601 or k141_45_221

128. Ribonucleoside-diphosphate reductase (ADP) (RNDR1), EC 1.17.4.1
   ADP + Reduced thioredoxin -> DADP + H2O + Oxidized thioredoxin  (cytosol)
   Genes: k141_106_176 or k141_48_68 or (k141_106_176 and k141_161_154) or (k141_155_14 and k141_155_15) or (k141_161_153 and k141_161_154) or (k141_161_154 and k141_48_68) or (k141_161_154 and k141_59_41) or (k141_106_176 and k141_161_153 and k141_161_154) or (k141_106_176 and k141_161_153 and k141_161_383) or (k141_106_176 and k141_161_154 and k141_161_384) or (k141_106_176 and k141_161_383 and k141_161_384) or (k141_155_14 and k141_155_15 and k141_155_16) or (k141_161_153 and k141_161_154 and k141_48_68) or (k141_161_153 and k141_161_383 and k141_48_68) or (k141_161_154 and k141_161_384 and k141_48_68) or (k141_161_383 and k141_161_384 and k141_48_68)

129. Deoxyadenylate kinase (DADK), EC 2.7.4.11, 2.7.4.13, 2.7.4.3
   ATP + DAMP <-> ADP + DADP  (cytosol)
   Genes: k141_59_59

130. Nucleoside-diphosphate kinase (ATP:dADP) (NDPK8), EC 2.7.4.6
   ATP + DADP <-> ADP + DATP  (cytosol)
   Genes: k141_106_112 or k141_59_59

131. DATP amine hydrolysis (spontaneous) (DATPHs)
   DATP + H2O + H+ -> DITP(4-) + Ammonium  (cytosol)
   Genes: none (spontaneous)

132. Nucleoside-triphosphatase (dITP) (NTP11)
   DITP(4-) + H2O -> DIDP; 2'-deoxyinosine-5'-diphosphate(3-) + H+ + Phosphate  (cytosol)
   Genes: k141_35_50 or k141_41_73

133. Nucleoside triphosphate pyrophosphorylase (ditp) (NTPP10), EC 3.6.1.-, 3.6.1.66
   DITP(4-) + H2O -> DIMP C10H12N4O7P + H+ + Diphosphate  (cytosol)
   Genes: k141_35_50 or k141_39_11

134. 5'-nucleotidase (dIMP) (NTD12)
   DIMP C10H12N4O7P + H2O -> Deoxyinosine + Phosphate  (cytosol)
   Genes: k141_126_23 or k141_161_103 or k141_161_434 or k141_32_125

135. Nucleoside triphosphate pyrophosphorylase (datp) (NTPP5), EC 3.6.1.19, 3.6.1.9
   DATP + H2O -> DAMP + H+ + Diphosphate  (cytosol)
   Genes: k141_159_590 or k141_159_74 or k141_39_11

136. 5'-nucleotidase (dAMP) (NTD6), EC 3.1.3.5, 3.1.3.89
   DAMP + H2O -> Deoxyadenosine + Phosphate  (cytosol)
   Genes: k141_124_8 or k141_126_23 or k141_161_103 or k141_161_434 or k141_59_53

137. Deoxyadenosine deaminase (DADA), EC 3.5.4.4
   Deoxyadenosine + H2O + H+ -> Deoxyinosine + Ammonium  (cytosol)
   Genes: k141_106_153 or k141_45_168

138. Ribonucleoside-diphosphate reductase (ADP) (glutaredoxin) (RNDR1b)
   ADP + Glutaredoxin (reduced) -> DADP + Glutaredoxin (oxidized) + H2O  (cytosol)
   Genes: k141_45_200 or (k141_155_14 and k141_155_15 and k141_45_200) or (k141_155_14 and k141_155_15 and k141_67_174) or (k141_155_14 and k141_155_15 and k141_69_130) or (k141_155_14 and k141_155_15 and k141_82_147)

139. Ribonucleoside-diphosphate reductase (GDP) (RNDR2), EC 1.17.4.1
   GDP + Reduced thioredoxin -> DGDP + H2O + Oxidized thioredoxin  (cytosol)
   Genes: k141_106_176 or k141_48_68 or (k141_106_176 and k141_161_154) or (k141_155_14 and k141_155_15) or (k141_161_153 and k141_161_154) or (k141_161_154 and k141_48_68) or (k141_161_154 and k141_59_41) or (k141_106_176 and k141_161_153 and k141_161_154) or (k141_106_176 and k141_161_153 and k141_161_383) or (k141_106_176 and k141_161_154 and k141_161_384) or (k141_106_176 and k141_161_383 and k141_161_384) or (k141_155_14 and k141_155_15 and k141_155_16) or (k141_161_153 and k141_161_154 and k141_48_68) or (k141_161_153 and k141_161_383 and k141_48_68) or (k141_161_154 and k141_161_384 and k141_48_68) or (k141_161_383 and k141_161_384 and k141_48_68)

140. Deoxyguanylate kinase (dGMP:ATP) (DGK1), EC 2.7.4.12, 2.7.4.13, 2.7.4.8
   ATP + DGMP <-> ADP + DGDP  (cytosol)
   Genes: k141_82_112

141. Nucleoside-diphosphate kinase (ATP:dGDP) (NDPK5), EC 2.7.4.6
   ATP + DGDP <-> ADP + DGTP  (cytosol)
   Genes: k141_106_112 or k141_59_59

142. Nucleoside triphosphate pyrophosphorylase (dgtp) (NTPP1), EC 3.6.1.-, 3.6.1.19, 3.6.1.9
   DGTP + H2O -> DGMP + H+ + Diphosphate  (cytosol)
   Genes: k141_39_11 or k141_88_24

143. 5'-nucleotidase (dGMP) (NTD8), EC 3.1.3.5, 3.1.3.89
   DGMP + H2O -> Deoxyguanosine + Phosphate  (cytosol)
   Genes: k141_124_8 or k141_126_23 or k141_161_103 or k141_161_434 or k141_32_125 or k141_59_53

144. Nucleoside triphosphate tripolyhydrolase (NTPTP1), EC 3.1.5.1
   DGTP + H2O -> Deoxyguanosine + Inorganic triphosphate  (cytosol)
   Genes: k141_90_37

145. Ribonucleoside-diphosphate reductase (GDP) (glutaredoxin) (RNDR2b)
   GDP + Glutaredoxin (reduced) -> DGDP + Glutaredoxin (oxidized) + H2O  (cytosol)
   Genes: k141_45_200 or (k141_155_14 and k141_155_15 and k141_45_200) or (k141_155_14 and k141_155_15 and k141_67_174) or (k141_155_14 and k141_155_15 and k141_69_130) or (k141_155_14 and k141_155_15 and k141_82_147)

146. Ribonucleoside-diphosphate reductase (UDP) (RNDR4), EC 1.17.4.1
   Reduced thioredoxin + UDP -> DUDP + H2O + Oxidized thioredoxin  (cytosol)
   Genes: k141_106_176 or k141_39_11 or k141_48_68 or (k141_106_176 and k141_161_154) or (k141_155_14 and k141_155_15) or (k141_161_153 and k141_161_154) or (k141_161_154 and k141_48_68) or (k141_161_154 and k141_59_41) or (k141_106_176 and k141_161_153 and k141_161_154) or (k141_106_176 and k141_161_153 and k141_161_383) or (k141_106_176 and k141_161_154 and k141_161_384) or (k141_106_176 and k141_161_383 and k141_161_384) or (k141_155_14 and k141_155_15 and k141_155_16) or (k141_161_153 and k141_161_154 and k141_48_68) or (k141_161_153 and k141_161_383 and k141_48_68) or (k141_161_154 and k141_161_384 and k141_48_68) or (k141_161_383 and k141_161_384 and k141_48_68)

147. Ribonucleoside-diphosphate reductase (UDP) (glutaredoxin) (RNDR4b)
   Glutaredoxin (reduced) + UDP -> DUDP + Glutaredoxin (oxidized) + H2O  (cytosol)
   Genes: k141_45_200 or (k141_155_14 and k141_155_15 and k141_45_200) or (k141_155_14 and k141_155_15 and k141_67_174) or (k141_155_14 and k141_155_15 and k141_69_130) or (k141_155_14 and k141_155_15 and k141_82_147)

148. Ribonucleoside triphosphate reductase  ATP (RNTR1), EC 1.17.4.2
   ATP + Reduced thioredoxin -> DATP + H2O + Oxidized thioredoxin  (cytosol)
   Genes: k141_124_29 or k141_48_68

149. Ribonucleoside-triphosphate reductase (ATP) (flavodoxin) (RNTR1c)
   ATP + Flavodoxin (reduced) - obsolete -> DATP + Flavodoxin (oxidized) - obsolete + H2O  (cytosol)
   Genes: (k141_124_29 and k141_140_108) or (k141_124_29 and k141_39_133) or (k141_124_28 and k141_124_29 and k141_140_108 and k141_25_77) or (k141_124_28 and k141_124_29 and k141_25_77 and k141_39_133)

150. Ribonucleoside triphosphate reductase  GTP (RNTR2), EC 1.17.4.2
   GTP + Reduced thioredoxin -> DGTP + H2O + Oxidized thioredoxin  (cytosol)
   Genes: k141_124_29 or k141_48_68

151. Ribonucleoside-triphosphate reductase (GTP) (flavodoxin) (RNTR2c)
   Flavodoxin (reduced) - obsolete + GTP -> DGTP + Flavodoxin (oxidized) - obsolete + H2O  (cytosol)
   Genes: (k141_124_29 and k141_140_108) or (k141_124_29 and k141_39_133) or (k141_124_28 and k141_124_29 and k141_140_108 and k141_25_77) or (k141_124_28 and k141_124_29 and k141_25_77 and k141_39_133)

Genes: k141_124_8, k141_67_17, k141_139_115, k141_126_23, k141_106_153, k141_45_168, k141_82_94, k141_59_59, k141_48_47, k141_82_90, k141_161_502, k141_32_127, k141_45_305, k141_88_24, k141_89_46, k141_59_64, k141_90_2, k141_159_175, k141_159_489, k141_88_71, k141_24_123, k141_39_128, k141_78_223, k141_82_143, k141_139_77, k141_161_237, k141_161_300, k141_159_291, k141_159_373, k141_67_114, k141_90_10, k141_159_290, k141_159_374, k141_82_112, k141_133_4, k141_139_117, k141_159_153, k141_159_372, k141_159_511, k141_45_23, k141_45_24, k141_45_31, k141_45_323, k141_45_324, k141_45_331, k141_45_53, k141_67_1, k141_78_139, k141_78_195, k141_69_97, k141_161_234, k141_161_303, k141_161_304, k141_78_21, k141_106_3, k141_41_61, k141_41_63, k141_48_18, k141_161_140, k141_161_397, k141_39_11, k141_82_120, k141_59_56, k141_82_110, k141_93_11, k141_39_121, k141_79_19, k141_39_104, k141_39_106, k141_39_113, k141_39_119, k141_139_18, k141_39_105, k141_39_118, k141_140_85, k141_161_218, k141_161_319, k141_88_90, k141_69_61, k141_106_112, k141_45_221, k141_140_73, k141_161_103, k141_161_434, k141_41_52, k141_59_53, k141_24_52, k141_32_125, k141_140_98, k141_164_17, k141_41_73, k141_35_50, k141_126_45, k141_161_331, k141_164_26, k141_32_184, k141_39_155, k141_41_21, k141_50_59, k141_146_1, k141_67_44, k141_82_117, k141_155_14, k141_155_15, k141_159_590, k141_159_74, k141_67_119, k141_48_155, k141_90_37, k141_133_5, k141_89_44, k141_159_292, k141_69_52, k141_67_16, k141_159_601, k141_159_63, k141_67_19, k141_67_14, k141_106_176, k141_48_68, k141_161_154, k141_161_153, k141_59_41, k141_161_383, k141_161_384, k141_155_16, k141_45_200, k141_67_174, k141_69_130, k141_82_147, k141_124_29, k141_140_108, k141_39_133, k141_124_28, k141_25_77, k141_39_54, k141_90_46, k141_106_91, k141_67_15, k141_139_20